Histidine metabolism in an organism or community that the file does not name
Subsystem of SRR9219925.asm1 (Gibbons-Lab/2021_microbiome_course_data), a genome-scale metabolic model of an organism or community that the file does not name. It holds 14 reactions and 12 genes.
The model file names no subsystems; reactions are grouped by the subsystem or pathway that their identifiers have in BiGG, VMH, KEGG or MetaCyc, so a group may be only a fragment of its pathway.

reaction | equation | compartment | EC | gene rule | PMID
GluForTx: Formimidoyltransferase cyclodeaminase | N-Formimidoyl-L-glutamate + 5,6,7,8-Tetrahydrofolate -> 5-Formiminotetrahydrofolate + L-Glutamate | cytosol | 2.1.2.5, 4.3.1.4 | - | -
HSTPT: Histidinol-phosphate transaminase | L-Glutamate + 3-(Imidazol-4-yl)-2-oxopropyl phosphate -> 2-Oxoglutarate + L-Histidinol phosphate | cytosol | 2.6.1.9 | k141_553_5 or k141_636_17 or k141_690_87 or (k141_553_5 and k141_690_87) | -
HISTP: Histidinol-phosphatase | H2O + L-Histidinol phosphate -> L-Histidinol + Phosphate | cytosol | 3.1.3.15 | k141_245_8 or k141_278_5 or k141_501_49 | -
HDH: Histidinol dehydrogenase, cytosol | H2O + L-Histidinol + 2 NAD+ -> 3 H+ + L-Histidine + 2 NADH | cytosol | 1.1.1.23 | k141_245_9 | -
HISTD: Histidinol dehydrogenase | H2O + L-Histidinol + 2 NAD+ -> 3 H+ + L-Histidine + 2 NADH | cytosol | 1.1.1.23 | k141_245_9 | -
HISTDa: Histidinol dehydrogenase step (Histidinal forming) | L-Histidinol + NAD+ <-> H+ + L-histidinal + NADH | cytosol | - | k141_245_9 | -
HISTDb: Histidinol dehydrogenase (histidine forming) | H2O + L-histidinal + NAD+ -> 2 H+ + L-Histidine + NADH | cytosol | - | k141_245_9 | -
PRPPS: Phosphoribosylpyrophosphate synthetase | ATP + Alpha-D-Ribose 5-phosphate <-> AMP + H+ + 5-Phospho-alpha-D-ribose 1-diphosphate | cytosol | 2.7.6.1 | k141_624_31 | -
ATPPRT: ATP phosphoribosyltransferase | ATP + 5-Phospho-alpha-D-ribose 1-diphosphate -> Diphosphate + 1-(5-Phosphoribosyl)-ATP | cytosol | 2.4.2.17 | k141_245_10 | -
PRATPP: Phosphoribosyl-ATP pyrophosphatase | H2O + 1-(5-Phosphoribosyl)-ATP -> H+ + Diphosphate + 1-(5-Phosphoribosyl)-AMP | cytosol | 3.6.1.31 | k141_245_7 or k141_245_9 | -
PRAMPC: Phosphoribosyl-AMP cyclohydrolase | H2O + 1-(5-Phosphoribosyl)-AMP -> 1-(5-Phosphoribosyl)-5-[(5-phosphoribosylamino)methylideneamino]imidazole-4-carboxamide | cytosol | 3.5.4.19 | k141_245_7 or k141_245_9 | -
PRMICI: 1-(5-phosphoribosyl)-5-[(5-phosphoribosylamino)methylideneamino)imidazole-4-carboxamide isomerase | 1-(5-Phosphoribosyl)-5-[(5-phosphoribosylamino)methylideneamino]imidazole-4-carboxamide <-> 5-[(5-phospho-1-deoxyribulos-1-ylamino)methylideneamino]-1-(5-phosphoribosyl)imidazole-4-carboxamide | cytosol | 5.3.1.16 | k141_227_112 or k141_553_6 | -
IG3PS: Imidazole-glycerol-3-phosphate synthase | L-Glutamine + 5-[(5-phospho-1-deoxyribulos-1-ylamino)methylideneamino]-1-(5-phosphoribosyl)imidazole-4-carboxamide -> 5-Amino-1-(5-Phospho-D-ribosyl)imidazole-4-carboxamide + D-erythro-1-(Imidazol-4-yl)glycerol 3-phosphate + L-Glutamate + H+ | cytosol | 2.4.2.-, 4.1.3.- | k141_553_5 or k141_553_6 or (k141_553_5 and k141_553_6) | -
IGPDH: Imidazoleglycerol-phosphate dehydratase | D-erythro-1-(Imidazol-4-yl)glycerol 3-phosphate -> H2O + 3-(Imidazol-4-yl)-2-oxopropyl phosphate | cytosol | 4.2.1.19 | k141_245_8 | -

Genes: k141_245_10, k141_245_9, k141_245_8, k141_278_5, k141_501_49, k141_553_5, k141_636_17, k141_690_87, k141_553_6, k141_245_7, k141_227_112, k141_624_31